ER (cumbof/muODE): FOLATE-SYN-GS1
Organism: an organism or community that the file does not name
11 reactions and 5 genes.

reaction | equation | compartment | EC | gene rule | PMID
10-Formyltetrahydrofolate:L-glutamate ligase (ADP-forming) | ATP + L-Glutamate + 10-Formyltetrahydrofolate → Phosphate + H+ + ADP + 10-Formyl-THF-L-glutamate | cytosol | 6.3.2.12 | CP001107_1_2108 | -
thiamin monophosphate phosphohydrolase | H2O + Thiamine phosphate → Phosphate + Thiamin | cytosol | 3.1.3.100 | CP001107_1_2069 | -
2-amino-4-hydroxy-6-hydroxymethyl-7,8-dihydropteridine:4-aminobenzoate 2-amino-4-hydroxydihydropteridine-6-methenyltransferase | ABEE + 6-hydroxymethyl dihydropterin → H2O + Dihydropteroate | cytosol | 2.5.1.15 | - | -
7,8-dihydropteroate:L-glutamate ligase (ADP-forming) | ATP + L-Glutamate + Dihydropteroate → Phosphate + H+ + ADP + Dihydrofolate | cytosol | 6.3.2.12 | CP001107_1_2108 | -
5,6,7,8-Tetrahydrofolate:NAD+ oxidoreductase | NAD + Tetrahydrofolate ⇌ H+ + NADH + Dihydrofolate | cytosol | 1.5.1.3 | CP001107_1_1083 or CP001107_1_1241 or CP001107_1_2593 | -
5,6,7,8-Tetrahydrofolate:NADP+ oxidoreductase | NADP + Tetrahydrofolate ⇌ H+ + NADPH + Dihydrofolate | cytosol | 1.5.1.3 | CP001107_1_1083 or CP001107_1_1241 or CP001107_1_2593 | -
Dihydrofolate:NAD+ oxidoreductase | NAD + Dihydrofolate ⇌ H+ + NADH + Folate | cytosol | 1.5.1.3 | CP001107_1_1083 or CP001107_1_1241 or CP001107_1_2593 | -
Dihydrofolate:NADP+ oxidoreductase | H+ + NADPH + Folate → NADP + Dihydrofolate | cytosol | 1.5.1.3 | CP001107_1_1083 or CP001107_1_1241 or CP001107_1_2593 | -
5,6,7,8-tetrahydrofolate:NADP+ oxidoreductase | 2 H+ + 2 NADPH + Folate → 2 NADP + Tetrahydrofolate | cytosol | 1.5.1.3 | CP001107_1_1083 or CP001107_1_1241 or CP001107_1_2593 | -
5,6,7,8-Tetrahydrofolate:NAD+ oxidoreductase | 2 H+ + 2 NADH + Folate → 2 NAD + Tetrahydrofolate | cytosol | 1.5.1.3 | CP001107_1_1083 or CP001107_1_1241 or CP001107_1_2593 | -
2-amino-4-hydroxy-6-hydroxymethyl-7,8-dihydropteridine-diphosphate:4-aminobenzoate 2-amino-4-hydroxydihydropteridine-6-methenyltransferase | ABEE + 2-Amino-4-hydroxy-6-hydroxymethyl-7-8-dihydropteridinediphosphate → PPi + H+ + Dihydropteroate | cytosol | 2.5.1.15 | - | -

Genes: CP001107_1_1083, CP001107_1_1241, CP001107_1_2593, CP001107_1_2108, CP001107_1_2069